Pathway: Selenocompound metabolism - Diaphorobacter sp. JS3051
KEGG pathway dis00450
Organism: Diaphorobacter sp. JS3051 (Prokaryotes > Bacteria > Betaproteobacteria > Diaphorobacter)
The steps and any description are KEGG's general ones. This genome's genes are matched to them by orthology.
Only part of this genome's gene assignments is listed here.
Class: Metabolism > Metabolism of other amino acids

Reactions
- Hydrogen selenide => Selenophosphoric acid. ATP + Hydrogen selenide + H2O <=> AMP + Selenophosphoric acid + Orthophosphate (R03595, EC 2.7.9.3). Catalysed by selenide, water dikinase: selD (I3K84_07895).
- Selenate => Adenylyl selenate. ATP + Selenate <=> Diphosphate + Adenylyl selenate (R04929, EC 2.7.7.4). Catalysed by sulfate adenylyltransferase subunit 2: cysD (I3K84_02925).
- Selenohomocysteine => L-Selenomethionine. Selenohomocysteine + 5-Methyltetrahydropteroyltri-L-glutamate <=> L-Selenomethionine + Tetrahydropteroyltri-L-glutamate (R09365, EC 2.1.1.14). Catalysed by 5-methyltetrahydropteroyltriglutamate--homocysteine methyltransferase: metE (I3K84_02185).
- L-Selenomethionine => Selenomethionyl-tRNA(Met). ATP + L-Selenomethionine + tRNA(Met) <=> AMP + Diphosphate + Selenomethionyl-tRNA(Met) (R04773, EC 6.1.1.10). Catalysed by methionyl-tRNA synthetase: metG (I3K84_07915).
